Cardiolipin Biosynthesis CL(a-15:0/18:0/i-22:0/23:0) (SMP0239869)

Organism: Homo sapiens
Category: Metabolite Pathway / Metabolic

Description
Cardiolipin (CL) is an important component of the inner mitochondrial membrane where it constitutes about 20% of the total lipid composition. It is essential for the optimal function of numerous enzymes that are involved in mitochondrial energy metabolism (Wikipedia). Cardiolipin biosynthesis occurs mainly in the mitochondria, but there also exists an alternative synthesis route for CDP-diacylglycerol that takes place in the endoplasmic reticulum. This second route may supplement this pathway. All membrane-localized enzymes are coloured dark green in the image. First, dihydroxyacetone phosphate (or glycerone phosphate) from glycolysis is used by the cytosolic enzyme glycerol-3-phosphate dehydrogenase [NAD(+)] to synthesize sn-glycerol 3-phosphate. Second, the mitochondrial outer membrane enzyme glycerol-3-phosphate acyltransferase esterifies an acyl-group to the sn-1 position of sn-glycerol 3-phosphate to form 1-acyl-sn-glycerol 3-phosphate (lysophosphatidic acid or LPA). Third, the enzyme 1-acyl-sn-glycerol-3-phosphate acyltransferase converts LPA into phosphatidic acid (PA or 1,2-diacyl-sn-glycerol 3-phosphate) by esterifying an acyl-group to the sn-2 position of the glycerol backbone. PA is then transferred to the inner mitochondrial membrane to continue cardiolipin synthesis. Fourth, magnesium-dependent phosphatidate cytidylyltransferase catalyzes the conversion of PA into CDP-diacylglycerol. Fifth, CDP-diacylglycerol--glycerol-3-phosphate 3-phosphatidyltransferase synthesizes phosphatidylglycerophosphate (PGP). Sixth, phosphatidylglycerophosphatase and protein-tyrosine phosphatase dephosphorylates PGP to form phosphatidylglycerol (PG). Last, cardiolipin synthase catalyzes the synthesis of cardiolipin by transferring a phosphatidyl group from a second CDP-diacylglycerol to PG. It requires a divalent metal cation cofactor.

Proteins
Glycerol-3-phosphate dehydrogenase [NAD(+)], cytoplasmic (GPD1, P21695); 1-Acyl-sn-glycerol-3-phosphate acyltransferase epsilon (AGPAT5, Q9NUQ2); Phosphatidate cytidylyltransferase 2 (CDS2, O95674); CDP-diacylglycerol--glycerol-3-phosphate 3-phosphatidyltransferase, mitochondrial (PGS1, Q32NB8); Phosphatidylglycerophosphatase and protein-tyrosine phosphatase 1 (PTPMT1, Q8WUK0); Cardiolipin synthase (CRLS1, Q9UJA2); Glycerol-3-phosphate acyltransferase

Genes in the diagram
GPAM

Metabolites
Anteisopentadecanoyl-CoA; Coenzyme A; Cytidine monophosphate; Cytidine triphosphate; Dihydroxyacetone phosphate; Glycerol 3-phosphate; Hydrogen Ion; NAD; NADH; PG(16:0/16:0); Phosphate; Pyrophosphate; Stearoyl-CoA; Water

Reactions among these elements
1. Dihydroxyacetone phosphate + NADH => Glycerol 3-phosphate + NAD; enzyme: Glycerol-3-phosphate dehydrogenase [NAD(+)], cytoplasmic (GPD1)

References
PMID 16678169, PMID 21173190, PMID 22409430, PMID 18238778, PMID 16460752, PMID 24549054, PMID 7772607, PMID 14702039, PMID 17974005